Thiamine metabolism in Serratia rubidaea
Subsystem of KBase model GCF_001572725.1, a genome-scale metabolic model of Serratia rubidaea. It holds 7 reactions and 6 genes.
The model file names no subsystems; reactions are grouped by the subsystem or pathway that their identifiers have in BiGG, VMH, KEGG or MetaCyc, so a group may be only a fragment of its pathway.

- ATP + Toxopyrimidine <=> ADP + H+ + 4-Amino-5-phosphomethyl-2-methylpyrimidine in the cytosol. ATP:4-amino-5-hydroxymethyl-2-methylpyrimidine 5-phosphotransferase (EC 2.7.1.49), encoded by AXX16_RS08620.
- ATP + H+ + 4-Amino-5-phosphomethyl-2-methylpyrimidine <=> ADP + 4-Amino-2-methyl-5-diphosphomethylpyrimidine in the cytosol. ATP:4-amino-2-methyl-5-phosphomethylpyrimidine phosphotransferase (EC 2.7.4.7), encoded by AXX16_RS08620.
- 4-Methyl-5--2-phosphoethyl-thiazole + 4-Amino-2-methyl-5-diphosphomethylpyrimidine <=> PPi + Thiamine phosphate in the cytosol. 2-methyl-4-amino-5-hydroxymethylpyrimidine-diphosphate:4-methyl-5-(2-phosphoethyl)-thiazole 2-methyl-4-aminopyridine-5-methenyltransferase (EC 2.5.1.3), encoded by AXX16_RS01290.
- ATP + H+ + Thiamine phosphate <=> ADP + TPP in the cytosol. ATP:thiamin-phosphate phosphotransferase (EC 2.7.4.16), encoded by AXX16_RS20285.
- ATP + Thiamin <=> ADP + H+ + Thiamine phosphate in the cytosol. ATP:thiamine phosphotransferase (EC 2.7.1.89), encoded by AXX16_RS16305.
- Pyruvate + H+ + Glyceraldehyde3-phosphate => CO2 + 1-deoxy-D-xylulose5-phosphate in the cytosol. 1-Deoxy-D-xylulose-5-phosphate pyruvate-lyase (carboxylating) (EC 2.2.1.7), encoded by AXX16_RS20275.
- ATP + 4-Methyl-5--2-hydroxyethyl-thiazole <=> ADP + H+ + 4-Methyl-5--2-phosphoethyl-thiazole in the cytosol. ATP:4-methyl-5-(2-hydroxyethyl)-thiazole 2-phosphotransferase (EC 2.7.1.50), encoded by AXX16_RS08615.